akk_GCF_026072915.1 (Zhangjyfree/fast-mic-manuscript): lipid IVA biosynthesis (generic)
Organism: an organism or community that the file does not name
4 reactions and 4 genes.

1. UDP-2,3-bis(3-hydroxytetradecanoyl)glucosamine:2,3-bis-(3-hydroxytetradecanoyl)-alpha-D-glucosaminyl-1-phosphate 2,3-bis(3-hydroxytetradecanoyl)-glucosaminyltransferase, EC 2.4.1.182
   UDP-2,3-bis(3-hydroxytetradecanoyl)glucosamine + Lipid X ⇌ UDP + Lipid A disaccharide  (cytosol)
   Genes: NZ_AP025943_1_2478
   KEGG R04606; MetaNetX MNXR101119

2. ATP:2,3,2',3'-tetrakis(3-hydroxytetradecanoyl)-D-glucosaminyl-beta-D-1,6-glucosaminyl-alpha-phosphate 4-O'-phosphotransferase, EC 2.7.1.130
   ATP + Lipid A disaccharide → H+ + ADP + Lipid IV(A)  (cytosol)
   Genes: NZ_AP025943_1_666
   KEGG R04657; MetaNetX MNXR104762

3. (R)-3-Hydroxytetradecanoly-[acyl-carrier-protein]:UDP-N-acetyl-glucosamine 3-O-(3-hydroxytetradecanoyl)transferase, EC 2.3.1.129
   UDP-N-acetylglucosamine + HMA → UDP-3-O-(beta-hydroxymyristoyl)-N-acetylglucosamine + ACP  (cytosol)
   Genes: NZ_AP025943_1_1752
   KEGG R04567; MetaNetX MNXR105028

4. UDP-3-O-[(3R)-3-hydroxymyristoyl]-N-acetylglucosamine amidohydrolase, EC 3.5.1.108
   H2O + UDP-3-O-(beta-hydroxymyristoyl)-N-acetylglucosamine ⇌ Acetate + UDP-3-O-(beta-hydroxymyristoyl)-D-glucosamine  (cytosol)
   Genes: NZ_AP025943_1_2299
   KEGG R04587; MetaNetX MNXR105110